Mismatch repair - Mesorhizobium ciceri CC1192
KEGG pathway mcic03430
Organism: Mesorhizobium ciceri CC1192 (Prokaryotes > Bacteria > Alphaproteobacteria > Mesorhizobium)
Derived from the reference map by orthology, which does not show that the pathway is active here.
Class: Genetic Information Processing > Replication and repair

DNA mismatch repair (MMR) is a highly conserved biological pathway that plays a key role in maintaining genomic stability. MMR corrects DNA mismatches generated during DNA replication, thereby preventing mutations from becoming permanent in dividing cells. MMR also suppresses homologous recombination and was recently shown to play a role in DNA damage signaling. Defects in MMR are associated with genome-wide instability, predisposition to certain types of cancer including HNPCC, resistance to certain chemotherapeutic agents, and abnormalities in meiosis and sterility in mammalian systems. The Escherichia coli MMR pathway has been extensively studied and is well characterized. In E. coli, the mismatch-activated MutS-MutL-ATP complex licenses MutH to incise the nearest unmethylated GATC sequence. UvrD and an exonuclease generate a gap. This gap is filled by pol III and DNA ligase. The GATC sites are then methylated by Dam. Several human MMR proteins have been identified based on their homology to E. coli MMR proteins. These include human homologs of MutS and MutL. Although E. coli MutS and MutL proteins are homodimers, human MutS and MutL homologs are heterodimers. The role of hemimethylated dGATC sites as a signal for strand discrimination is not conserved from E. coli to human. Human MMR is presumed to be nick-directed in vivo, and is thought to discriminate daughter and template strands using a strand-specific nick.

Genes:
A4R28_27470: DNA mismatch repair protein MutS [K03555]
A4R28_04235: DNA mismatch repair protein MutL [K03572]
A4R28_03600: ATP-dependent DNA helicase [K03657; EC 5.6.2.4]
A4R28_10825: ATP-dependent DNA helicase [K03657; EC 5.6.2.4]
A4R28_29740: exodeoxyribonuclease VII large subunit [K03601; EC 3.1.11.6]
A4R28_01885: exodeoxyribonuclease VII small subunit [K03602; EC 3.1.11.6]
A4R28_05995: single-stranded-DNA-specific exonuclease RecJ [K07462; EC 3.1.-.-]
A4R28_06750: single-stranded DNA-binding protein [K03111]
A4R28_11825: single-stranded DNA-binding protein [K03111]
A4R28_06220: DNA polymerase III subunit alpha [K02337; EC 2.7.7.7]
A4R28_28380: DNA polymerase III subunit beta [K02338; EC 2.7.7.7]
A4R28_11535: hypothetical protein [K02338; EC 2.7.7.7]
A4R28_11810: hypothetical protein [K02338; EC 2.7.7.7]
A4R28_28100: DNA polymerase III subunit gamma/tau [K02343; EC 2.7.7.7]
holA (A4R28_24005): DNA polymerase III subunit delta [K02340; EC 2.7.7.7]
A4R28_07675: DNA polymerase III subunit delta' [K02341; EC 2.7.7.7]
A4R28_24085: DNA polymerase III subunit epsilon [K02342; EC 2.7.7.7]
A4R28_03380: DNA polymerase III subunit chi [K02339; EC 2.7.7.7]
A4R28_10965: DNA ligase (NAD(+)) LigA [K01972; EC 6.5.1.2]
